One subsystem of Path2Models BMID000000142645, a genome-scale metabolic model of Xanthomonas campestris pv. raphani 756C: 4 reactions and 2 genes.
The model assigns no subsystems; reactions are grouped by the KEGG pathway of their KEGG reaction, so a group may be only a fragment of its pathway. Arrows are two-way because the pipeline did not curate directions.

1. protein N6-(octanoyl)lysine:sulfur sulfurtransferase, EC 2.8.1.8
   2 5'-deoxyadenosine + 2 L-methionine zwitterion + a [lipoyl-carrier protein] N6-lipoyl-L-lysine <-> 2 S-adenosyl-L-methionine + Protein N6-(octanoyl)lysine + 2 a sulfur acceptor  (intracellular)
   Genes: XCR_3791

2. octanoyl-[acp]:protein N6-octanoyltransferase, EC 2.3.1.181
   apoprotein + octanoyl-[acyl-carrier protein] <-> Protein N6-(octanoyl)lysine + holo-[acyl-carrier protein]  (intracellular)
   Genes: XCR_3792

3. lipoyl-[acp]:protein N6-lipoyltransferase, EC 2.3.1.181
   holo-[acyl-carrier protein] + a [lipoyl-carrier protein] N6-lipoyl-L-lysine <-> Lipoyl-[acp] + apoprotein  (intracellular)
   Genes: XCR_3792

4. octanoyl-[acp]:sulfur sulfurtransferase, EC 2.8.1.8
   2 5'-deoxyadenosine + 2 L-methionine zwitterion + Lipoyl-[acp] <-> 2 S-adenosyl-L-methionine + 2 a sulfur acceptor + octanoyl-[acyl-carrier protein]  (intracellular)
   Genes: XCR_3791

Subsystem: Lipoic acid metabolism